AGORA 1.03 Collinsella aerofaciens ATCC 25986: Glycine, serine, alanine, and threonine metabolism
Organism: Collinsella aerofaciens ATCC 25986
14 reactions and 12 genes.

1. aspartate kinase, irreversible (ASPKi)
   L-aspartate(1-) + ATP => 4-Phospho-L-aspartate + ADP  (cytosol)
   Genes: 411903.6.peg.826

2. aspartate-semialdehyde dehydrogenase (ASAD), EC 1.2.1.11
   L-Aspartate 4-semialdehyde + Nicotinamide adenine dinucleotide phosphate + hydrogenphosphate <=> 4-Phospho-L-aspartate + proton + Nicotinamide adenine dinucleotide phosphate - reduced  (cytosol)
   Genes: 411903.6.peg.827

3. homoserine dehydrogenase (NADH) (HSDx)
   L-homoserine + Nicotinamide adenine dinucleotide <=> L-Aspartate 4-semialdehyde + proton + Nicotinamide adenine dinucleotide - reduced  (cytosol)
   Genes: 411903.6.peg.453

4. homoserine dehydrogenase (NADPH) (HSDy), EC 1.1.1.3
   L-homoserine + Nicotinamide adenine dinucleotide phosphate <=> L-Aspartate 4-semialdehyde + proton + Nicotinamide adenine dinucleotide phosphate - reduced  (cytosol)
   Genes: 411903.6.peg.453

5. homoserine kinase (HSK), EC 2.7.1.39
   ATP + L-homoserine => ADP + proton + O-phosphonato-L-homoserine(2-)  (cytosol)
   Genes: 411903.6.peg.824 or 411903.6.peg.903

6. Threonine Synthase (THRS), EC 4.2.3.1
   Water + O-phosphonato-L-homoserine(2-) => hydrogenphosphate + L-threonine  (cytosol)
   Genes: 411903.6.peg.825

7. Threonine aldolase (THRAi)
   L-threonine => acetaldehyde + Glycine  (cytosol)
   Genes: 411903.6.peg.1062

8. L-threonine dehydrogenase (THRD), EC 1.1.1.103
   Nicotinamide adenine dinucleotide + L-threonine => L-2-amino-3-oxobutanoic acid + proton + Nicotinamide adenine dinucleotide - reduced  (cytosol)

9. L-2-amino-3-oxobutanoate decarboxylation (spontaneous) (AOBUTDs), EC 1.1.1.381
   L-2-amino-3-oxobutanoic acid + proton => ammonioacetone + carbon dioxide  (cytosol)

10. aminopropanol dehydrogenase (APPLDH)
   ammonioacetone + proton + Nicotinamide adenine dinucleotide - reduced => 1-Aminopropan-2-ol + Nicotinamide adenine dinucleotide  (cytosol)

11. L-Threonine Deaminase (THRD_L), EC 4.3.1.19
   L-threonine => 2-Oxobutanoate + Ammonium  (cytosol)
   Genes: 411903.6.peg.1164

12. 3-Phospho-D-glycerateNAD+ 2-oxidoreductase (PGCDr)
   3-Phospho-D-glycerate + Nicotinamide adenine dinucleotide <=> 3-phosphonatooxypyruvate(3-) + proton + Nicotinamide adenine dinucleotide - reduced  (cytosol)
   Genes: 411903.6.peg.1345 or 411903.6.peg.836

13. Phosphoserine Transaminase (PSERT), EC 2.6.1.52
   3-phosphonatooxypyruvate(3-) + L-glutamate(1-) => 2-Oxoglutarate + O-Phospho-L-serine  (cytosol)
   Genes: 411903.6.peg.1346

14. Phosphoserine Phosphatase (L-Serine) (PSP_L), EC 3.1.3.3
   Water + O-Phospho-L-serine => hydrogenphosphate + L-serine  (cytosol)
   Genes: 411903.6.peg.737